One subsystem of AGORA2 Escherichia coli KTE111, a genome-scale metabolic model of Escherichia coli KTE111, version 2.01: 38 reactions and 60 genes.

1. 6-phospho-beta-glucosidase, EC 3.2.1.86
   H2O + Salicin 6-phosphate → 2-(Hydroxymethyl)phenol + D-Glucose 6-phosphate  (cytosol)
   Genes: WP_000078757.1 or WP_001336277.1 or A1WY_RS06215 or A1WY_RS02010 or WP_000110363.1

2. alpha-D-Glucose 6-phosphate ketol-isomerase, EC 5.3.1.9
   D-Glucose 6-phosphate ⇌ beta-D-glucose 6-phosphate  (cytosol)
   Genes: A1WY_RS21975 or WP_000789986.1

3. beta-D-Glucose 6-phosphate ketol-isomerase, EC 5.3.1.9
   beta-D-glucose 6-phosphate ⇌ D-Fructose 6-phosphate  (cytosol)
   Genes: A1WY_RS21975 or WP_000789986.1

4. Phosphofructokinase, EC 2.7.1.11
   ATP + D-Fructose 6-phosphate → ADP + D-Fructose 1,6-bisphosphate + H+  (cytosol)
   Genes: 1182706.3.2437_23.peg or 1182706.3.4746_22.peg

5. Fructose-Bisphosphate Aldolase, EC 4.1.2.13
   D-Fructose 1,6-bisphosphate ⇌ Dihydroxyacetone phosphate + Glyceraldehyde 3-phosphate  (cytosol)
   Genes: 1182706.3.2842_4.peg or 1182706.3.3681_5.peg

6. Triose-Phosphate Isomerase, EC 5.3.1.1
   Dihydroxyacetone phosphate ⇌ Glyceraldehyde 3-phosphate  (cytosol)
   Genes: 1182706.3.4750_45.peg

7. Glyceraldehyde-3-Phosphate Dehydrogenase, EC 1.2.1.12, 1.2.1.59
   Glyceraldehyde 3-phosphate + NAD+ + phosphate ⇌ 3-Phospho-D-glyceroyl phosphate + H+ + NADH  (cytosol)

8. Acylphosphatase, EC 3.6.1.7
   3-Phospho-D-glyceroyl phosphate + H2O → 3-Phospho-D-glycerate + H+ + phosphate  (cytosol)
   Genes: A1WY_RS15555

9. Phosphoglycerate Kinase, EC 2.7.2.3
   3-Phospho-D-glycerate + ATP ⇌ 3-Phospho-D-glyceroyl phosphate + ADP  (cytosol)
   Genes: 1182706.3.3682_30.peg

10. Diphosphoglyceromutase, EC 5.4.2.4
   3-Phospho-D-glyceroyl phosphate ⇌ 2,3-bisphosphonato-D-glycerate(5-) + H+  (cytosol)
   Genes: A1WY_RS10230

11. Phosphoglycerate Mutase, EC 5.4.2.1, 5.4.2.11, 5.4.2.12
   D-Glycerate 2-phosphate ⇌ 3-Phospho-D-glycerate  (cytosol)
   Genes: 1182706.3.1424_33.peg or 1182706.3.4408_34.peg or 1182706.3.690_33.peg

12. Fructose-Bisphosphatase, EC 3.1.3.11
   D-Fructose 1,6-bisphosphate + H2O → D-Fructose 6-phosphate + phosphate  (cytosol)
   Genes: 1182706.3.3686_10.peg or 1182706.3.4756_10.peg or 1182706.3.493_8.peg

13. Glucose-6-Phosphate Isomerase, EC 5.3.1.9
   D-Glucose 6-phosphate ⇌ D-Fructose 6-phosphate  (cytosol)
   Genes: 1182706.3.262_27.peg

14. phosphoglucomutase, EC 5.4.2.2
   beta D-Glucose 1-phosphate ⇌ beta-D-glucose 6-phosphate  (cytosol)
   Genes: (WP_000775794.1 or A1WY_RS13685) or (WP_000775794.1 or A1WY_RS13685)

15. Phosphoglucomutase, EC 5.4.2.2, 5.4.2.5, 5.4.2.8
   D-Glucose 1-phosphate ⇌ D-Glucose 6-phosphate  (cytosol)
   Genes: A1WY_RS16925 or (WP_000775794.1 or A1WY_RS13685)

16. Salicin 6 phosphate glucohydrolase, EC 3.2.1.86
   H2O + Salicin 6-phosphate → 2-(Hydroxymethyl)phenol + beta-D-glucose 6-phosphate  (cytosol)
   Genes: A1WY_RS07190 or (WP_000110363.1 or A1WY_RS02010 or A1WY_RS06215 or WP_000078757.1 or WP_001336277.1) or (A1WY_RS02010 or WP_000110363.1 or WP_001336277.1 or WP_000078757.1 or A1WY_RS06215)

17. Arbutin 6-phosphate glucohydrolase, EC 3.2.1.86
   Arbutin 6-phosphate + H2O → D-Glucose 6-phosphate + Hydroquinone  (cytosol)
   Genes: A1WY_RS06215 or WP_001336277.1 or WP_000078757.1 or WP_000110363.1 or A1WY_RS02010

18. Arbutin 6-phosphate glucohydrolase, EC 3.2.1.86
   Arbutin 6-phosphate + H2O → beta-D-glucose 6-phosphate + Hydroquinone  (cytosol)
   Genes: A1WY_RS07190 or (A1WY_RS06215 or WP_001336277.1 or WP_000078757.1 or WP_000110363.1 or A1WY_RS02010) or (A1WY_RS02010 or WP_000110363.1 or WP_001336277.1 or WP_000078757.1 or A1WY_RS06215)

19. alpha-D-Hexose 1-phosphate 1,6-phosphomutase
   alpha-D-Hexose 1-phosphate ⇌ alpha-D-Hexose 6-phosphate  (cytosol)
   Genes: WP_000775794.1 or A1WY_RS13685

20. alcohol dehydrogenase (ethanol), EC 1.1.1.1, 1.1.1.71
   Ethanol + NAD+ ⇌ Acetaldehyde + H+ + NADH  (cytosol)
   Genes: (A1WY_RS14350 or A1WY_RS20775 or WP_001472660.1 or A1WY_RS18565 or WP_001058802.1 or A1WY_RS13055) or (WP_001472660.1 or A1WY_RS18565 or A1WY_RS20775 or A1WY_RS14350 or A1WY_RS13055 or WP_001058802.1)

21. Aldehyde Dehydrogenase (Acetaldehyde, NAD), EC 1.2.1.3, 1.2.1.5
   Acetaldehyde + H2O + NAD+ → Acetate + 2 H+ + NADH  (cytosol)
   Genes: WP_000153502.1

22. Acetyl Coenzyme A Synthetase, EC 6.2.1.1
   Acetate + ATP + CoA → Acetyl-CoA + AMP + Diphosphate  (cytosol)
   Genes: WP_000078239.1 or A1WY_RS21750

23. pyruvate dehydrogenase (dihydrolipoamide) reversible, EC 2.3.1.12
   S-Acetyldihydrolipoamide + CoA ⇌ Acetyl-CoA + dihydrolipoamide  (cytosol)
   Genes: A1WY_RS19515

24. pyruvate dehydrogenase (dihydrolipoamide dehydrogenase), EC 1.8.1.4
   dihydrolipoamide + NAD+ → H+ + lipoamide + NADH  (cytosol)
   Genes: A1WY_RS19510 or A1WY_RS19510 or A1WY_RS18655

25. aldehyde dehydrogenase D glyceraldehyde NAD
   D-Glyceraldehyde + H2O + NAD+ → D-glycerate + 2 H+ + NADH  (cytosol)
   Genes: WP_000153502.1

26. 6-phospho-beta-glucosidase, EC 3.2.1.86
   6-Phospho-beta-D-glucosyl-(1,4)-D-glucose + H2O → D-Glucose 6-phosphate + D-glucose  (cytosol)
   Genes: (A1WY_RS02010 or WP_000110363.1 or WP_001336277.1 or WP_000078757.1 or A1WY_RS06215) or (WP_000110363.1 or A1WY_RS02010 or A1WY_RS06215 or WP_001336277.1 or WP_000078757.1)

27. aldose 1-epimerase (glucose), reversible, EC 5.1.3.3
   beta D-glucose ⇌ D-glucose  (cytosol)
   Genes: (WP_001295268.1 or WP_001547615.1 or A1WY_RS16620) or A1WY_RS16605

28. Hexokinase (D-Glucose:ATP), EC 2.7.1.1, 2.7.1.2
   ATP + D-glucose → ADP + D-Glucose 6-phosphate + H+  (cytosol)
   Genes: WP_000170346.1 or A1WY_RS08715

29. Enolase, EC 4.2.1.11
   D-Glycerate 2-phosphate ⇌ H2O + Phosphoenolpyruvate  (cytosol)
   Genes: 1182706.3.3521_3.peg

30. Pyruvate Kinase, EC 2.7.1.40
   ADP + H+ + Phosphoenolpyruvate → ATP + Pyruvate  (cytosol)
   Genes: 1182706.3.2389_36.peg or 1182706.3.2580_36.peg

31. L-Lactate Dehydrogenase, EC 1.1.1.27
   L-lactate + NAD+ ⇌ H+ + NADH + Pyruvate  (cytosol)
   Genes: A1WY_RS02780 or A1WY_RS02780

32. phosphoenolpyruvate synthase, EC 2.7.9.2
   ATP + H2O + Pyruvate → AMP + 2 H+ + Phosphoenolpyruvate + phosphate  (cytosol)
   Genes: A1WY_RS11965 or WP_000069375.1

33. fructose-1-phosphate kinase, EC 2.7.1.56
   ATP + D-Fructose 1-phosphate → ADP + D-Fructose 1,6-bisphosphate + H+  (cytosol)
   Genes: (unknown gene and (WP_000091263.1 or A1WY_RS09680)) or (WP_000053415.1 or A1WY_RS16615)

34. Glucose-1-phosphatase, irreversible
   D-Glucose 1-phosphate + H2O → D-glucose + phosphate  (cytosol)
   Genes: A1WY_RS15385

35. glucose-1-phosphate adenylyltransferase, EC 2.7.7.27
   ATP + D-Glucose 1-phosphate + H+ → ADP alpha-D-glucoside(2-) + Diphosphate  (cytosol)
   Genes: (A1WY_RS03645 or WP_000253975.1) and unknown gene

36. ATPD-glucose 6-phosphotransferase, EC 2.7.1.1
   ATP + beta D-glucose → ADP + beta-D-glucose 6-phosphate + H+  (cytosol)
   Genes: A1WY_RS08715 or WP_000170346.1

37. 3-Phospho-D-erythronate hydro-lyase
   3-Phospho-D-erythronate ⇌ H2O + Phosphoenol-4-deoxy-3-tetrulosonate  (cytosol)
   Genes: WP_001255632.1 or A1WY_RS09210

38. Phosphofructokinase, EC 2.7.1.11
   ATP + D-Tagatose 6-phosphate → ADP + H+ + D-Tagatose 1,6-biphosphate  (cytosol)
   Genes: (unknown gene and (A1WY_RS09680 or WP_000091263.1)) or A1WY_RS01080 or (WP_000053415.1 or A1WY_RS16615)

Genes: WP_000078757.1, WP_001336277.1, A1WY_RS06215, A1WY_RS02010, WP_000110363.1, A1WY_RS07190, WP_000078239.1, A1WY_RS21750, A1WY_RS15555, WP_000775794.1, A1WY_RS13685, A1WY_RS14350, A1WY_RS20775, WP_001472660.1, A1WY_RS18565, WP_001058802.1, A1WY_RS13055, WP_000153502.1, A1WY_RS10230, 1182706.3.3521_3.peg, 1182706.3.2842_4.peg, 1182706.3.3681_5.peg, 1182706.3.3686_10.peg, 1182706.3.4756_10.peg, 1182706.3.493_8.peg, WP_000091263.1, A1WY_RS09680, WP_000053415.1, A1WY_RS16615, A1WY_RS15385, A1WY_RS21975, WP_000789986.1, WP_001295268.1, WP_001547615.1, A1WY_RS16620, A1WY_RS16605, A1WY_RS03645, WP_000253975.1, WP_000170346.1, A1WY_RS08715, A1WY_RS02780, A1WY_RS19515, A1WY_RS19510, A1WY_RS18655, WP_001255632.1, A1WY_RS09210, 1182706.3.2437_23.peg, 1182706.3.4746_22.peg, A1WY_RS01080, 1182706.3.262_27.peg, 1182706.3.3682_30.peg, 1182706.3.1424_33.peg, 1182706.3.4408_34.peg, 1182706.3.690_33.peg, A1WY_RS16925, A1WY_RS11965, WP_000069375.1, 1182706.3.2389_36.peg, 1182706.3.2580_36.peg, 1182706.3.4750_45.peg

Subsystem: Glycolysis/gluconeogenesis